One subsystem of Published model iBsu1103, a genome-scale metabolic model of an organism that the file does not name: 1 reaction and 2 genes.
The model file names no subsystems; reactions are grouped by the subsystem or pathway that their identifiers have in BiGG, VMH, KEGG or MetaCyc, so a group may be only a fragment of its pathway.

1. stearoyl-glycerol-3-phosphate O-acyltransferase, EC 2.3.1.15
   Glycerol-3-phosphate + strcoa → CoA + 1-octadecanoyl-sn-glycerol 3-phosphate  (cytosol)
   Genes: peg.1591 and peg.1810

Genes: peg.1591, peg.1810

Subsystem: superpathway of phospholipid biosynthesis I (bacteria)